bin7.mdl (vicru93/Community-scale-metabolic-modelling-in-AD): Purine metabolism
Organism: an organism or community that the file does not name
41 reactions and 46 genes.
The model file names no subsystems; reactions are grouped by the subsystem or pathway that their identifiers have in BiGG, VMH, KEGG or MetaCyc, so a group may be only a fragment of its pathway.

reaction | equation | compartment | EC | gene rule | PMID
rxn00242_c0: guanosine-3',5'-bis(diphosphate) 3'-diphosphohydrolase | H2O + Guanosine 3',5'-bis(diphosphate) -> PPi + GDP | cytosol | 3.1.7.2 | bin7.fa_assembly.RAST.CDS.34 | -
rxn01445_c0: 2'-Deoxyguanosine 5'-monophosphate phosphohydrolase | H2O + dGMP -> Phosphate + Deoxyguanosine | cytosol | 3.1.3.5 | (bin7.fa_assembly.RAST.CDS.666_mRNA and bin7.fa_assembly.RAST.CDS.666) or (bin7.fa_assembly.RAST.CDS.1689_mRNA and bin7.fa_assembly.RAST.CDS.1689) | -
rxn01446_c0: Deoxyguanosine:orthophosphate ribosyltransferase | Phosphate + Deoxyguanosine <-> Guanine + deoxyribose-1-phosphate | cytosol | 2.4.2.1, 2.4.2.4 | bin7.fa_assembly.RAST.CDS.1800 and bin7.fa_assembly.RAST.CDS.1800_mRNA | -
rxn01548_c0: guanosine:phosphate alpha-D-ribosyltransferase | Phosphate + Guanosine <-> Guanine + Ribose 1-phosphate | cytosol | 2.4.2.1, 2.4.2.15 | bin7.fa_assembly.RAST.CDS.1800 and bin7.fa_assembly.RAST.CDS.1800_mRNA | -
rxn01358_c0: inosine:phosphate alpha-D-ribosyltransferase | Phosphate + Inosine <-> HYXN + Ribose 1-phosphate | cytosol | 2.4.2.1, 2.4.2.15 | bin7.fa_assembly.RAST.CDS.1800 and bin7.fa_assembly.RAST.CDS.1800_mRNA | -
rxn01297_c0: hypoxanthine:NAD+ oxidoreductase | H2O + NAD + HYXN <-> NADH + H+ + XAN | cytosol | 1.17.1.4 | bin7.fa_assembly.RAST.CDS.430 and bin7.fa_assembly.RAST.CDS.432 and bin7.fa_assembly.RAST.CDS.432_mRNA and bin7.fa_assembly.RAST.CDS.1780 and bin7.fa_assembly.RAST.CDS.1780_mRNA and bin7.fa_assembly.RAST.CDS.431_mRNA and bin7.fa_assembly.RAST.CDS.431 and bin7.fa_assembly.RAST.CDS.430_mRNA | -
rxn01522_c0: xanthine:NAD+ oxidoreductase | H2O + NAD + XAN -> NADH + H+ + Urate | cytosol | 1.17.1.4, 1.1.1.204 | bin7.fa_assembly.RAST.CDS.430 and bin7.fa_assembly.RAST.CDS.432 and bin7.fa_assembly.RAST.CDS.432_mRNA and bin7.fa_assembly.RAST.CDS.1780 and bin7.fa_assembly.RAST.CDS.1780_mRNA and bin7.fa_assembly.RAST.CDS.431_mRNA and bin7.fa_assembly.RAST.CDS.431 and bin7.fa_assembly.RAST.CDS.430_mRNA | -
rxn01544_c0: XMP:pyrophosphate phosphoribosyltransferase | PRPP + XAN -> PPi + H+ + XMP | cytosol | 2.4.2.8, 2.4.2.22 | bin7.fa_assembly.RAST.CDS.665_mRNA and bin7.fa_assembly.RAST.CDS.665 | -
rxn00917_c0: Xanthosine-5'-phosphate:L-glutamine amido-ligase (AMP-forming) | H2O + ATP + L-Glutamine + XMP -> PPi + AMP + L-Glutamate + 3 H+ + GMP | cytosol | 6.3.5.2 | bin7.fa_assembly.RAST.CDS.1471 or bin7.fa_assembly.RAST.CDS.1471 | -
rxn00913_c0: Guanosine 5'-monophosphate phosphohydrolase | H2O + GMP -> Phosphate + Guanosine | cytosol | 3.1.3.5 | bin7.fa_assembly.RAST.CDS.666_mRNA and bin7.fa_assembly.RAST.CDS.666 | -
rxn00239_c0: ATP:GMP phosphotransferase | ATP + H+ + GMP <-> ADP + GDP | cytosol | 2.7.4.8 | bin7.fa_assembly.RAST.CDS.1587_mRNA and bin7.fa_assembly.RAST.CDS.1818 and bin7.fa_assembly.RAST.CDS.1587 and bin7.fa_assembly.RAST.CDS.1818_mRNA | -
rxn01961_c0: Xanthosine 5'-phosphate phosphohydrolase | H2O + XMP -> Phosphate + Xanthosine | cytosol | 3.1.3.5 | bin7.fa_assembly.RAST.CDS.666_mRNA and bin7.fa_assembly.RAST.CDS.666 | -
rxn01649_c0: Xanthosine:orthophosphate ribosyltransferase | Phosphate + Xanthosine <-> XAN + Ribose 1-phosphate | cytosol | 2.4.2.1, 2.4.2.- | bin7.fa_assembly.RAST.CDS.1800 and bin7.fa_assembly.RAST.CDS.1800_mRNA | -
rxn01138_c0: Adenosine:phosphate alpha-D-ribosyltransferase | Phosphate + Adenosine <-> Adenine + Ribose 1-phosphate | cytosol | 2.4.2.1 | bin7.fa_assembly.RAST.CDS.1800 and bin7.fa_assembly.RAST.CDS.1800_mRNA | -
rxn01859_c0: Deoxyadenosine:orthophosphate ribosyltransferase | Phosphate + Deoxyadenosine <-> Adenine + deoxyribose-1-phosphate | cytosol | 2.4.2.1 | bin7.fa_assembly.RAST.CDS.1800 and bin7.fa_assembly.RAST.CDS.1800_mRNA | -
rxn01985_c0: Deoxyinosine:orthophosphate ribosyltransferase | Phosphate + Deoxyinosine <-> HYXN + deoxyribose-1-phosphate | cytosol | 2.4.2.1, 2.4.2.4 | bin7.fa_assembly.RAST.CDS.1800 and bin7.fa_assembly.RAST.CDS.1800_mRNA | -
rxn01352_c0: dGTP triphosphohydrolase | Triphosphate + Deoxyguanosine -> H2O + dGTP | cytosol | 3.1.5.1 | - | -
rxn05234_c0: 2'-Deoxyguanosine 5'-triphosphate:oxydized-thioredoxin 2'-oxidoreductase | GTP + trdrd -> H2O + dGTP + trdox | cytosol | 1.17.4.2 | bin7.fa_assembly.RAST.CDS.1807 and bin7.fa_assembly.RAST.CDS.877 and bin7.fa_assembly.RAST.CDS.877_mRNA and bin7.fa_assembly.RAST.CDS.1807_mRNA | -
rxn00132_c0: Adenosine 5'-monophosphate phosphohydrolase | H2O + AMP -> Phosphate + Adenosine | cytosol | 3.1.3.5 | bin7.fa_assembly.RAST.CDS.666_mRNA and bin7.fa_assembly.RAST.CDS.666 | -
rxn00134_c0: ATP:adenosine 5'-phosphotransferase | ATP + Adenosine -> ADP + AMP + H+ | cytosol | 2.7.1.20, 2.7.1.74 | - | -
rxn00838_c0: IMP:L-aspartate ligase (GDP-forming) | GTP + L-Aspartate + IMP -> Phosphate + GDP + 2 H+ + Adenylosuccinate | cytosol | 6.3.4.4 | bin7.fa_assembly.RAST.CDS.1667_mRNA and bin7.fa_assembly.RAST.CDS.1667 | -
rxn00800_c0: N6-(1,2-dicarboxyethyl)AMP AMP-lyase (fumarate-forming) | Adenylosuccinate <-> AMP + Fumarate | cytosol | 4.3.2.2 | (bin7.fa_assembly.RAST.CDS.1668 and bin7.fa_assembly.RAST.CDS.1108) or (bin7.fa_assembly.RAST.CDS.1668 and bin7.fa_assembly.RAST.CDS.1108) | -
rxn03136_c0: 1-(5'-Phosphoribosyl)-5-amino-4-(N-succinocarboxamide)-imidazole AMP-lyase | SAICAR <-> H+ + Fumarate + AICAR | cytosol | 4.3.2.2 | bin7.fa_assembly.RAST.CDS.1668 and bin7.fa_assembly.RAST.CDS.1108 | -
rxn03137_c0: 10-Formyltetrahydrofolate:5'-phosphoribosyl-5-amino-4-imidazolecarboxamide formyltransferase | 10-Formyltetrahydrofolate + AICAR <-> Tetrahydrofolate + FAICAR | cytosol | 2.1.2.3 | bin7.fa_assembly.RAST.CDS.643_mRNA and bin7.fa_assembly.RAST.CDS.643 | -
rxn00832_c0: IMP 1,2-hydrolase (decyclizing) | H2O + IMP <-> FAICAR | cytosol | 3.5.4.10, 2.1.2.3 | bin7.fa_assembly.RAST.CDS.644 and bin7.fa_assembly.RAST.CDS.644_mRNA | -
rxn00831_c0: Inosine 5'-monophosphate phosphohydrolase | H2O + IMP -> Phosphate + Inosine | cytosol | 3.1.3.5, 3.1.3.99 | bin7.fa_assembly.RAST.CDS.666_mRNA and bin7.fa_assembly.RAST.CDS.666 | -
rxn01509_c0: ATP:(d)GMP phosphotransferase | ATP + H+ + dGMP <-> ADP + dGDP | cytosol | 2.7.4.12, 2.7.4.8 | bin7.fa_assembly.RAST.CDS.1587_mRNA and bin7.fa_assembly.RAST.CDS.1818 and bin7.fa_assembly.RAST.CDS.1587 and bin7.fa_assembly.RAST.CDS.1818_mRNA | -
rxn02895_c0: 5-Phospho-D-ribosylamine:glycine ligase (ADP-forming) | ATP + Glycine + 5-Phosphoribosylamine -> ADP + Phosphate + H+ + GAR | cytosol | 6.3.4.13 | bin7.fa_assembly.RAST.CDS.642 and bin7.fa_assembly.RAST.CDS.609_mRNA and bin7.fa_assembly.RAST.CDS.609 and bin7.fa_assembly.RAST.CDS.642_mRNA | -
rxn00303_c0: ATP:GTP 3'-diphosphotransferase | ATP + GTP -> AMP + 2 H+ + Guanosine 5'-triphosphate,3'-diphosphate | cytosol | 2.7.6.5 | bin7.fa_assembly.RAST.CDS.34 | -
rxn00065_c0: ATP diphosphate-lyase (cyclizing; 3',5'-cyclic-AMP-forming) | ATP -> PPi + H+ + cAMP | cytosol | 4.6.1.1 | bin7.fa_assembly.RAST.CDS.1505 and bin7.fa_assembly.RAST.CDS.1505_mRNA | -
rxn02521_c0: 2',3'-Cyclic AMP 3'-nucleotidohydrolase | H2O + 2',3'-Cyclic AMP -> H+ + 3'-AMP | cytosol | 3.1.4.16 | bin7.fa_assembly.RAST.CDS.408_mRNA and bin7.fa_assembly.RAST.CDS.408 | -
rxn03483_c0: 2',3'-Cyclic GMP 3'-nucleotidohydrolase | H2O + 2',3'-Cyclic GMP -> H+ + Gp | cytosol | 3.1.4.16 | bin7.fa_assembly.RAST.CDS.408_mRNA and bin7.fa_assembly.RAST.CDS.408 | -
rxn00241_c0: GTP phosphohydrolase (vesicle-releasing) | H2O + GTP -> Phosphate + GDP + H+ | cytosol | 3.6.5.5, 3.6.5.4, 3.6.5.2, 3.6.5.6, 3.6.1.15, 3.6.5.1, 3.6.1.5, 3.6.5.3 | bin7.fa_assembly.RAST.CDS.1105_mRNA and bin7.fa_assembly.RAST.CDS.1105 | -
rxn03084_c0: 5'-Phosphoribosylformylglycinamide:L-glutamine amido-ligase (ADP-forming) | H2O + ATP + L-Glutamine + N-Formyl-GAR -> ADP + Phosphate + L-Glutamate + H+ + 5'-Phosphoribosylformylglycinamidine | cytosol | 6.3.5.3 | bin7.fa_assembly.RAST.CDS.610 | -
rxn01507_c0: 2'-Deoxyadenosine 5'-monophosphate phosphohydrolase | H2O + dAMP -> Phosphate + Deoxyadenosine | cytosol | 3.1.3.5 | bin7.fa_assembly.RAST.CDS.666_mRNA and bin7.fa_assembly.RAST.CDS.666 | -
rxn05233_c0: 2'-Deoxyguanosine 5'-diphosphate:oxidized-thioredoxin 2'-oxidoreductase | GDP + trdrd -> H2O + dGDP + trdox | cytosol | 1.17.4.1 | bin7.fa_assembly.RAST.CDS.1600 | -
rxn05232_c0: 2'-Deoxyadenosine 5'-triphosphate:oxydized-thioredoxin 2'-oxidoreductase | ATP + trdrd -> H2O + dATP + trdox | cytosol | 1.17.4.2 | bin7.fa_assembly.RAST.CDS.1807 and bin7.fa_assembly.RAST.CDS.877 and bin7.fa_assembly.RAST.CDS.877_mRNA and bin7.fa_assembly.RAST.CDS.1807_mRNA | -
rxn04457_c0: rxn04457 | 5-Hydroxy-2-oxo-4-ureido-2,5-dihydro-1H-imidazole-5-carboxylate -> CO2 + (R)-Allantoin | cytosol | - | - | -
rxn00062_c0: ATP hydrolysis | ATP + H2O -> ADP + Phosphate + H+ | cytosol | 3.6.3.33, 3.6.3.42, 3.6.4.11, 3.6.4.10, 3.6.4.5, 3.6.3.14, 3.6.4.9, 3.6.3.5, 3.6.3.47, 3.6.3.4, 3.6.4.7, 3.6.1.3, 3.6.3.12, 3.6.3.15, 3.6.3.26, 3.6.3.37, 3.6.4.2, 3.6.3.39, 3.6.3.36, 3.6.3.34, 3.6.4.4, 3.6.4.8, 3.6.3.35, 3.6.3.16, 3.6.3.50, 3.6.3.32, 3.6.3.20, 3.6.3.21, 3.6.3.31, 3.6.3.3, 3.6.3.49, 3.6.3.11, 3.6.3.40, 3.6.3.43, 3.6.3.51, 3.6.3.2, 3.6.3.22, 3.6.3.17, 3.6.1.15, 3.6.3.48, 3.6.3.41, 3.6.3.1, 3.6.3.25, 3.6.3.30, 3.6.3.6, 3.6.4.12, 3.6.4.6, 3.6.4.13, 3.6.3.46, 3.6.1.5, 3.6.3.28, 3.6.3.8, 3.6.3.55, 3.6.3.7, 3.6.3.53, 3.6.3.24, 3.6.3.29, 3.6.3.38, 3.6.3.18, 3.6.3.52, 3.6.3.54, 3.6.3.27, 3.6.1.8, 3.6.4.1, 3.6.3.23, 3.6.3.19, 3.6.3.9, 3.6.4.3, 3.6.3.44, 3.6.3.10 | - | -
rxn00097_c0: ATP:AMP phosphotransferase | ATP + AMP + H+ -> 2 ADP | cytosol | 2.7.4.3 | - | -
rxn00237_c0: ATP:GDP phosphotransferase | ATP + GDP -> ADP + GTP | cytosol | 2.7.4.6 | - | -

Genes: bin7.fa_assembly.RAST.CDS.1800, bin7.fa_assembly.RAST.CDS.1800_mRNA, bin7.fa_assembly.RAST.CDS.1668, bin7.fa_assembly.RAST.CDS.1108, bin7.fa_assembly.RAST.CDS.430, bin7.fa_assembly.RAST.CDS.432, bin7.fa_assembly.RAST.CDS.432_mRNA, bin7.fa_assembly.RAST.CDS.1780, bin7.fa_assembly.RAST.CDS.1780_mRNA, bin7.fa_assembly.RAST.CDS.431_mRNA, bin7.fa_assembly.RAST.CDS.431, bin7.fa_assembly.RAST.CDS.430_mRNA, bin7.fa_assembly.RAST.CDS.34, bin7.fa_assembly.RAST.CDS.666_mRNA, bin7.fa_assembly.RAST.CDS.666, bin7.fa_assembly.RAST.CDS.1689_mRNA, bin7.fa_assembly.RAST.CDS.1689, bin7.fa_assembly.RAST.CDS.1471, bin7.fa_assembly.RAST.CDS.1807, bin7.fa_assembly.RAST.CDS.877, bin7.fa_assembly.RAST.CDS.877_mRNA, bin7.fa_assembly.RAST.CDS.1807_mRNA, bin7.fa_assembly.RAST.CDS.1667_mRNA, bin7.fa_assembly.RAST.CDS.1667, bin7.fa_assembly.RAST.CDS.1587_mRNA, bin7.fa_assembly.RAST.CDS.1818, bin7.fa_assembly.RAST.CDS.1587, bin7.fa_assembly.RAST.CDS.1818_mRNA, bin7.fa_assembly.RAST.CDS.665_mRNA, bin7.fa_assembly.RAST.CDS.665, bin7.fa_assembly.RAST.CDS.644, bin7.fa_assembly.RAST.CDS.644_mRNA, bin7.fa_assembly.RAST.CDS.642, bin7.fa_assembly.RAST.CDS.609_mRNA, bin7.fa_assembly.RAST.CDS.609, bin7.fa_assembly.RAST.CDS.642_mRNA, bin7.fa_assembly.RAST.CDS.1505, bin7.fa_assembly.RAST.CDS.1505_mRNA, bin7.fa_assembly.RAST.CDS.643_mRNA, bin7.fa_assembly.RAST.CDS.643, bin7.fa_assembly.RAST.CDS.408_mRNA, bin7.fa_assembly.RAST.CDS.408, bin7.fa_assembly.RAST.CDS.1105_mRNA, bin7.fa_assembly.RAST.CDS.1105, bin7.fa_assembly.RAST.CDS.610, bin7.fa_assembly.RAST.CDS.1600